KBase model GCF_000632805.1: Lipopolysaccharide biosynthesis
Organism: Dyella jiangningensis
18 reactions and 12 genes.
The model file names no subsystems; reactions are grouped by the subsystem or pathway that their identifiers have in BiGG, VMH, KEGG or MetaCyc, so a group may be only a fragment of its pathway.

1. phosphoenolpyruvate:D-arabinose-5-phosphate C-(1-carboxyvinyl)transferase (phosphate-hydrolysing, 2-carboxy-2-oxoethyl-forming) (rxn02331_c0), EC 2.5.1.55, 4.1.2.16
   H2O + Phosphoenolpyruvate + D-Arabinose5-phosphate => Phosphate + 3-Deoxy-D-manno-octulosonate8-phosphate  (cytosol)
   Genes: CH75_RS10955

2. 3-Deoxy-D-manno-octulosonate-8-phosphate 8-phosphohydrolase (rxn02404_c0), EC 3.1.3.45
   H2O + 3-Deoxy-D-manno-octulosonate8-phosphate => Phosphate + KDO  (cytosol)
   Genes: CH75_RS15105

3. CTP:3-deoxy-D-manno-octulosonate cytidylyltransferase (rxn02405_c0), EC 2.7.7.38
   CTP + KDO => PPi + H+ + CMP-KDO  (cytosol)
   Genes: CH75_RS07115

4. CMP-3-deoxy-D-manno-oct-2-ulosonate:(KDO)-lipid IVA 3-deoxy-D-manno-oct-2-ulosonate transferase (rxn03439_c0), EC 2.4.99.13
   CMP-KDO + KDO-lipid IV(A) <=> CMP + H+ + kdo2-lipid iva  (cytosol)
   Genes: CH75_RS21895

5. Endotoxin Synthesis (lauroyl transferase) (rxn06865_c0), EC 2.3.1.-, 2.3.1.241
   kdo2-lipid iva + Dodecanoyl-ACP => Lauroyl-KDO2-lipid IV(A) + ACP  (cytosol)
   Genes: CH75_RS19110 and CH75_RS21890

6. Endotoxin Synthesis (myristoyl transferase) (rxn06848_c0), EC 2.3.1.-
   Lauroyl-KDO2-lipid IV(A) + Myristoyl-ACP => kdo2-lipid a + ACP  (cytosol)

7. CMP-3-deoxy-D-manno-oct-2-ulosonate:lipid IVA 3-deoxy-D-manno-oct-2-ulosonate transferase (rxn03182_c0), EC 2.4.99.12
   CMP-KDO + Lipid IV(A) <=> CMP + H+ + KDO-lipid IV(A)  (cytosol)
   Genes: CH75_RS21895

8. (R)-3-Hydroxytetradecanoly-[acyl-carrier-protein]:UDP-N-acetyl-glucosamine 3-O-(3-hydroxytetradecanoyl)transferase (rxn06729_c0), EC 2.3.1.129
   UDP-N-acetylglucosamine + H+ + HMA => UDP-3-O-(beta-hydroxymyristoyl)-N-acetylglucosamine + ACP  (cytosol)
   Genes: CH75_RS13825

9. UDP-3-O-[(3R)-3-hydroxymyristoyl]-N-acetylglucosamine amidohydrolase (rxn03146_c0), EC 3.5.1.108
   H2O + UDP-3-O-(beta-hydroxymyristoyl)-N-acetylglucosamine <=> Acetate + UDP-3-O-(beta-hydroxymyristoyl)-D-glucosamine  (cytosol)
   Genes: CH75_RS16010

10. (3R)-3-hydroxymyristoyl-[acyl-carrier protein]:UDP-3-O-[(3R)-3-hydroxymyristoyl]-alpha-D-glucosamine N-acetyltransferase (rxn06723_c0), EC 2.3.1.191
   UDP-3-O-(beta-hydroxymyristoyl)-D-glucosamine + HMA => UDP-2,3-bis(3-hydroxytetradecanoyl)glucosamine + ACP  (cytosol)
   Genes: CH75_RS13815

11. UDP-2,3-bis(3-hydroxytetradecanoyl)glucosamine:2,3-bis-(3-hydroxytetradecanoyl)-alpha-D-glucosaminyl-1-phosphate 2,3-bis(3-hydroxytetradecanoyl)-glucosaminyltransferase (rxn03159_c0), EC 2.4.1.182
   UDP-2,3-bis(3-hydroxytetradecanoyl)glucosamine + Lipid X <=> UDP + Lipid A disaccharide  (cytosol)
   Genes: CH75_RS13830

12. ATP:2,3,2',3'-tetrakis(3-hydroxytetradecanoyl)-D-glucosaminyl-beta-D-1,6-glucosaminyl-alpha-phosphate 4-O'-phosphotransferase (rxn03181_c0), EC 2.7.1.130
   ATP + Lipid A disaccharide <=> ADP + H+ + Lipid IV(A)  (cytosol)
   Genes: CH75_RS05045

13. UDP-2,3-bis[(3R)-3-hydroxymyristoyl]-alpha-D-glucosamine 2,3-bis[(3R)-3-hydroxymyristoyl]-beta-D-glucosaminyl 1-phosphate phosphohydrolase (rxn03130_c0), EC 3.6.1.54
   H2O + UDP-2,3-bis(3-hydroxytetradecanoyl)glucosamine => 2 H+ + UMP + Lipid X  (cytosol)
   Genes: CH75_RS04015

14. D-glycero-beta-D-manno-heptose-7-phosphate aldose-ketose-isomerase (rxn03917_c0), EC 5.3.1.28
   Sedoheptulose7-phosphate => D-Glycero-D-manno-heptose7-phosphate  (cytosol)

15. ATP:D-glycero-beta-D-manno-heptose 7-phosphate 1-phosphotransferase (rxn03918_c0), EC 2.7.1.167
   ATP + D-Glycero-D-manno-heptose7-phosphate => ADP + H+ + D-Glycero-D-manno-heptose1-7-bisphosphate  (cytosol)

16. D-glycero-beta-D-manno-heptose 1,7-bisphosphate 7-phosphohydrolase (rxn03919_c0), EC 3.1.3.82
   H2O + D-Glycero-D-manno-heptose1-7-bisphosphate => Phosphate + D-Glycero-D-manno-heptose1-phosphate  (cytosol)

17. ATP:D-glycero-beta-D-manno-heptose 1-phosphate adenylyltransferase (rxn03916_c0), EC 2.7.7.70
   ATP + D-Glycero-D-manno-heptose1-phosphate => PPi + ADP-D-glycero-D-manno-heptose  (cytosol)

18. ADP-D-glycero-D-manno-heptose 6-epimerase (rxn03511_c0), EC 5.1.3.20
   ADP-D-glycero-D-manno-heptose => ADP-L-glycero-D-manno-heptose  (cytosol)

Genes: CH75_RS05045, CH75_RS10955, CH75_RS15105, CH75_RS13830, CH75_RS13815, CH75_RS16010, CH75_RS07115, CH75_RS19110, CH75_RS21890, CH75_RS21895, CH75_RS13825, CH75_RS04015